One subsystem of 2702.108 (emmamglass/bacterialvaginosis_interactions), a genome-scale metabolic model of Gardnerella vaginalis: 16 reactions and 14 genes.
The model file names no subsystems; reactions are grouped by the subsystem or pathway that their identifiers have in BiGG, VMH, KEGG or MetaCyc, so a group may be only a fragment of its pathway.
The model names genes by KEGG entries, such as ptp:RCA23_c30470. These are probably homologs, not this organism's own genes.

reaction | equation | compartment | EC | gene rule | PMID
Shikimate 5-Dehydrogenase | NADP + Shikimate <=> NADPH + 3-Dehydroshikimate + H+ | cytosol | 1.1.1.25, 1.1.1.282 | ptp:RCA23_c30470 or gva:HMPREF0424_0911 | -
3-DEHYDROQUINATE-DEHYDRATASE-RXN | 5-Dehydroquinate <=> H2O + 3-Dehydroshikimate | cytosol | 4.2.1.10 | gva:HMPREF0424_0381 | -
Dahpsyn-Rxn.N | H2O + Phosphoenolpyruvate + D-Erythrose4-phosphate => DAHP + Phosphate | cytosol | 2.5.1.54, 4.1.2.15 | gva:HMPREF0424_0218 | -
3-Dehydroquinate-Synthase-Rxn.D | DAHP => 5-Dehydroquinate + Phosphate | cytosol | 4.2.3.4 | gva:HMPREF0424_0380 | -
ANPRT | Anthranilate + PRPP => N-5-phosphoribosyl-anthranilate + PPi + H+ | cytosol | 2.4.2.18 | daa:AKL17_1428 | -
N-(5-Phospho-beta-D-ribosyl)anthranilate ketol-isomerase | N-5-phosphoribosyl-anthranilate <=> 1-(2-carboxyphenylamino)-1-deoxyribulose 5-phosphate | cytosol | 5.3.1.24 | - | -
1-(2-Carboxyphenylamino)-1-Deoxy-D-Ribulose-5-Phosphate Carboxy-Lyase(Cyclizing) | 1-(2-carboxyphenylamino)-1-deoxyribulose 5-phosphate + H+ => H2O + CO2 + Indoleglycerol phosphate | cytosol | 4.1.1.48 | - | -
(1S,2R)-1-C-(Indol-3-Yl)Glycerol 3-Phosphate D-Glyceraldehyde-3-Phosphate-Lyase | Indoleglycerol phosphate <=> indol + Glyceraldehyde3-phosphate | cytosol | 4.1.2.8, 4.2.1.20 | gva:HMPREF0424_1349 | -
L-Serine hydro-lyase (adding indoleglycerol-phosphate) | L-Serine + indol => L-Tryptophan + H2O | cytosol | 4.2.1.122, 4.2.1.20 | gva:HMPREF0424_1349 | -
L-Arogenate hydro-lyase (decarboxylating) | Pretyrosine + H+ => H2O + CO2 + L-Phenylalanine | cytosol | 4.2.1.51, 4.2.1.91 | gva:HMPREF0424_0482 or bbay:A4V04_08065 or vfi:VF_1270 | -
ATP:shikimate 3-phosphotransferase | ATP + Shikimate <=> ADP + H+ + 3-phosphoshikimate | cytosol | 2.7.1.71 | gva:HMPREF0424_0380 | -
3-Phosphoshikimate 1-Carboxyvinyltransferase | 3-phosphoshikimate + Phosphoenolpyruvate => 5-O--1-Carboxyvinyl-3-phosphoshikimate + Phosphate | cytosol | 2.5.1.19 | gva:HMPREF0424_0622 | -
Chorismate Synthase | 5-O--1-Carboxyvinyl-3-phosphoshikimate => Phosphate + Chorismate | cytosol | 4.2.3.5 | gva:HMPREF0424_0379 | -
Chorismate Mutase | Chorismate => Prephenate | cytosol | 5.4.99.5 | gva:HMPREF0424_0113 or gva:HMPREF0424_0482 | -
Prephenate Dehydrogenase | Prephenate + NAD => NADH + CO2 + p-hydroxyphenylpyruvate | cytosol | 1.3.1.12 | gva:HMPREF0424_0483 | -
Prephenate Dehydratase | H+ + Prephenate => H2O + CO2 + Phenylpyruvate | cytosol | 4.2.1.51, 4.2.1.91 | gva:HMPREF0424_0482 or bbay:A4V04_08065 or vfi:VF_1270 | -

Genes: ptp:RCA23_c30470, gva:HMPREF0424_0911, gva:HMPREF0424_0622, gva:HMPREF0424_0483, gva:HMPREF0424_0379, gva:HMPREF0424_0113, gva:HMPREF0424_0482, gva:HMPREF0424_0218, daa:AKL17_1428, bbay:A4V04_08065, vfi:VF_1270, gva:HMPREF0424_0380, gva:HMPREF0424_1349, gva:HMPREF0424_0381

Subsystem: Phenylalanine, tyrosine and tryptophan biosynthesis